A KEGG organism pathway
Organism: Gordonia sp. NB41Y (Prokaryotes > Bacteria > Actinomycetota > Gordonia)
Derived from the reference map by orthology, which does not show that the pathway is active here.
Only part of this genome's gene assignments is listed here.

## Reactions
* 4-Hydroxy-2-oxopentanoate => Pyruvate + Acetaldehyde. Acetaldehyde + Pyruvate <=> 4-Hydroxy-2-oxopentanoate (R00750, EC 4.1.3.39). Catalysed by 4-hydroxy 2-oxovalerate aldolase: dmpG (Q9K23_04870), dmpG (Q9K23_14155), dmpG (Q9K23_17865).
* Toluate => cis-1,2-Dihydroxy-4-methylcyclohexa-3,5-diene-1-carboxylate. Toluate + Oxygen + NADH + H+ <=> cis-1,2-Dihydroxy-4-methylcyclohexa-3,5-diene-1-carboxylate + NAD+ (R05290, EC 1.14.12.-). Catalysed by benzoate/toluate 1,2-dioxygenase subunit alpha: benA (Q9K23_06920); benzoate/toluate 1,2-dioxygenase subunit beta: benB (Q9K23_06925).
* o-Toluate => 1,2-Dihydroxy-6-methylcyclohexa-3,5-dienecarboxylate. o-Toluate + Oxygen + NADH + H+ <=> 1,2-Dihydroxy-6-methylcyclohexa-3,5-dienecarboxylate + NAD+ (R05428, EC 1.14.12.-). Catalysed by benzoate/toluate 1,2-dioxygenase subunit alpha: benA; benzoate/toluate 1,2-dioxygenase subunit beta: benB.
* m-Methylbenzoate => 1,6-Dihydroxy-5-methylcyclohexa-2,4-dienecarboxylate. m-Methylbenzoate + NADH + Oxygen + H+ <=> 1,6-Dihydroxy-5-methylcyclohexa-2,4-dienecarboxylate + NAD+ (R05665, EC 1.14.12.-). Catalysed by benzoate/toluate 1,2-dioxygenase subunit alpha: benA; benzoate/toluate 1,2-dioxygenase subunit beta: benB.
* Toluate => cis-1,2-Dihydroxy-4-methylcyclohexa-3,5-diene-1-carboxylate. Toluate + Oxygen + NADPH + H+ <=> cis-1,2-Dihydroxy-4-methylcyclohexa-3,5-diene-1-carboxylate + NADP+ (R05291, EC 1.14.12.-). Catalysed by benzoate/toluate 1,2-dioxygenase subunit alpha: benA; benzoate/toluate 1,2-dioxygenase subunit beta: benB.

This pathway is Xylene degradation - Gordonia sp. NB41Y.
KEGG pathway gon00622
Class: Metabolism > Xenobiotics biodegradation and metabolism
